Cardiolipin Biosynthesis CL(i-13:0/i-15:0/i-18:0/22:0) (PW537863)

Organism: Mus musculus
Category: Metabolic
Propagated by homology from PW449446

Summary:
Cardiolipin (CL) is an important component of the inner mitochondrial membrane where it constitutes about 20% of the total lipid composition. It is essential for the optimal function of numerous enzymes that are involved in mitochondrial energy metabolism (Wikipedia). Cardiolipin biosynthesis occurs mainly in the mitochondria, but there also exists an alternative synthesis route for CDP-diacylglycerol that takes place in the endoplasmic reticulum. This second route may supplement this pathway. All membrane-localized enzymes are coloured dark green in the image. First, dihydroxyacetone phosphate (or glycerone phosphate) from glycolysis is used by the cytosolic enzyme glycerol-3-phosphate dehydrogenase [NAD(+)] to synthesize sn-glycerol 3-phosphate. Second, the mitochondrial outer membrane enzyme glycerol-3-phosphate acyltransferase esterifies an acyl-group to the sn-1 position of sn-glycerol 3-phosphate to form 1-acyl-sn-glycerol 3-phosphate (lysophosphatidic acid or LPA). Third, the enzyme 1-acyl-sn-glycerol-3-phosphate acyltransferase converts LPA into phosphatidic acid (PA or 1,2-diacyl-sn-glycerol 3-phosphate) by esterifying an acyl-group to the sn-2 position of the glycerol backbone. PA is then transferred to the inner mitochondrial membrane to continue cardiolipin synthesis. Fourth, magnesium-dependent phosphatidate cytidylyltransferase catalyzes the conversion of PA into CDP-diacylglycerol. Fifth, CDP-diacylglycerol--glycerol-3-phosphate 3-phosphatidyltransferase synthesizes phosphatidylglycerophosphate (PGP). Sixth, phosphatidylglycerophosphatase and protein-tyrosine phosphatase dephosphorylates PGP to form phosphatidylglycerol (PG). Last, cardiolipin synthase catalyzes the synthesis of cardiolipin by transferring a phosphatidyl group from a second CDP-diacylglycerol to PG. It requires a divalent metal cation cofactor.

Reactions among these elements:
1. Dihydroxyacetone phosphate + NADH => Glycerol 3-phosphate + NAD; catalyst: Glycerol-3-phosphate dehydrogenase [NAD(+)], cytoplasmic (Gpd1)
2. Isotridecanoyl-CoA + Glycerol 3-phosphate => Coenzyme A + LysoPA(i-13:0/0:0); catalyst: Glycerol-3-phosphate acyltransferase
3. LysoPA(i-13:0/0:0) + Isopentadecanoyl-CoA => PA(i-13:0/i-15:0) + Coenzyme A; catalyst: 1-Acyl-sn-glycerol-3-phosphate acyltransferase epsilon
4. Cytidine triphosphate + PA(i-13:0/i-15:0) => Pyrophosphate + CDP-DG(i-13:0/i-15:0); catalyst: Phosphatidate cytidylyltransferase 2
5. CDP-DG(i-13:0/i-15:0) + Glycerol 3-phosphate => PGP(i-13:0/i-15:0) + Cytidine monophosphate; catalyst: CDP-diacylglycerol--glycerol-3-phosphate 3-phosphatidyltransferase, mitochondrial

Proteins:
Glycerol-3-phosphate dehydrogenase [NAD(+)], cytoplasmic (Gpd1, P13707); Glycerol-3-phosphate dehydrogenase [NAD(+)], cytoplasmic (Gpd1, Q5DTS5); 1-Acyl-sn-glycerol-3-phosphate acyltransferase epsilon (Agpat5, Q9D1E8); 1-acyl-sn-glycerol-3-phosphate acyltransferase epsilon (Agpat5, Q8CGN6); Phosphatidate cytidylyltransferase 2 (Cds2, Q99L43); Phosphatidate cytidylyltransferase 2 (Cds2, Q6NSU1); CDP-diacylglycerol--glycerol-3-phosphate 3-phosphatidyltransferase, mitochondrial (Pgs1, Q8BHF7); CDP-diacylglycerol--glycerol-3-phosphate 3-phosphatidyltransferase, mitochondrial (Pgs1, Q8R4R7); Phosphatidylglycerophosphatase and protein-tyrosine phosphatase 1 (Ptpmt1, Q66GT5); Phosphatidylglycerophosphatase and protein-tyrosine phosphatase 1 (Ptpmt1, Q9D622); Glycerol-3-phosphate acyltransferase; Cardiolipin synthase

Genes in the diagram:
Gpam, Crls1

Metabolites:
CDP-DG(i-13:0/i-15:0); Coenzyme A; Cytidine monophosphate; Cytidine triphosphate; Dihydroxyacetone phosphate; Glycerol 3-phosphate; Hydrogen Ion; Isopentadecanoyl-CoA; Isotridecanoyl-CoA; LysoPA(i-13:0/0:0); NAD; NADH; PA(i-13:0/i-15:0); PG(16:0/16:0); PGP(i-13:0/i-15:0); Phosphate; Pyrophosphate; Water